A KEGG organism pathway
Organism: Corynebacterium coyleae (Prokaryotes > Bacteria > Actinomycetota > Corynebacterium)
Genes are placed on KEGG's reference pathway by orthology. The organism may not use every step.

## Reaction sequence 1
Step 1: L-Glutamyl-tRNA(Glu) => (S)-4-Amino-5-oxopentanoate. L-Glutamyl-tRNA(Glu) + NADPH + H+ <=> (S)-4-Amino-5-oxopentanoate + tRNA(Glu) + NADP+ (R04109, EC 1.2.1.70). Catalysed by glutamyl-tRNA reductase: hemA (CCOY_01245).
Step 2: (S)-4-Amino-5-oxopentanoate => 5-Aminolevulinate. 5-Aminolevulinate <=> (S)-4-Amino-5-oxopentanoate (R02272, EC 5.4.3.8). Catalysed by glutamate-1-semialdehyde 2,1-aminomutase: hemL2 (CCOY_01310).
Step 3: 5-Aminolevulinate => Porphobilinogen. 2 5-Aminolevulinate <=> Porphobilinogen + 2 H2O (R00036, EC 4.2.1.24). Catalysed by porphobilinogen synthase: hemB (CCOY_01260).
Step 4: Porphobilinogen => Hydroxymethylbilane. 4 Porphobilinogen + H2O <=> Hydroxymethylbilane + 4 Ammonia (R00084, EC 2.5.1.61). Catalysed by hydroxymethylbilane synthase: hemC (CCOY_01250).
Step 5: Hydroxymethylbilane => Uroporphyrinogen III. Hydroxymethylbilane <=> Uroporphyrinogen III + H2O (R03165, EC 4.2.1.75). Catalysed by uroporphyrinogen III methyltransferase / synthase: cysG (CCOY_01255).
Step 6: Uroporphyrinogen III => Coproporphyrinogen III. Uroporphyrinogen III <=> Coproporphyrinogen III + 4 CO2 (R03197, EC 4.1.1.37). Catalysed by uroporphyrinogen decarboxylase: hemE (CCOY_01280).
Step 7: Coproporphyrinogen III => Coproporphyrin III. Coproporphyrinogen III + 3 Oxygen <=> Coproporphyrin III + 3 Hydrogen peroxide (R04178, EC 1.3.3.15). Catalysed by protoporphyrinogen/coproporphyrinogen III oxidase: hemY (CCOY_01285).
Step 8: Coproporphyrin III => Fe-coproporphyrin III. Fe-coproporphyrin III + 2 H+ <=> Coproporphyrin III + Fe2+ (R11329, EC 4.99.1.9). Catalysed by protoporphyrin/coproporphyrin ferrochelatase: hemH (CCOY_06575).
Step 9: Fe-coproporphyrin III => Heme. Fe-coproporphyrin III + 2 Hydrogen peroxide <=> Heme + 2 CO2 + 4 H2O (R11522, EC 1.3.98.5). Catalysed by hydrogen peroxide-dependent heme synthase: CCOY_07190.

## Reaction sequence 2 (genes listed for only part of it)
Step 1: GTP => Formamidopyrimidine nucleoside triphosphate. GTP + H2O <=> Formamidopyrimidine nucleoside triphosphate (R00428, EC 3.5.4.16). Catalysed by GTP cyclohydrolase IA: folE (CCOY_10305).
Step 2: Formamidopyrimidine nucleoside triphosphate => 2,5-Diaminopyrimidine nucleoside triphosphate. Formamidopyrimidine nucleoside triphosphate + H2O <=> 2,5-Diaminopyrimidine nucleoside triphosphate + Formate (R05046, EC 3.5.4.16). Catalysed by GTP cyclohydrolase IA: folE.
Step 3: 2,5-Diaminopyrimidine nucleoside triphosphate <=> 2,5-Diamino-6-(5'-triphosphoryl-3',4'-trihydroxy-2'-oxopentyl)-amino-4-oxopyrimidine (R05048, EC 3.5.4.16). Catalysed by GTP cyclohydrolase IA: folE.
Step 4: 2,5-Diamino-6-(5'-triphosphoryl-3',4'-trihydroxy-2'-oxopentyl)-amino-4-oxopyrimidine => 7,8-Dihydroneopterin 3'-triphosphate. 7,8-Dihydroneopterin 3'-triphosphate + H2O <=> 2,5-Diamino-6-(5'-triphosphoryl-3',4'-trihydroxy-2'-oxopentyl)-amino-4-oxopyrimidine (R04639, EC 3.5.4.16). Catalysed by GTP cyclohydrolase IA: folE.
Step 5: 7,8-Dihydroneopterin 3'-triphosphate => Dihydroneopterin phosphate. Reaction R04638. No gene is listed for this step.
Step 6: Dihydroneopterin phosphate => 7,8-Dihydroneopterin. Reaction R04621. No gene is listed for this step.
Alternative to steps 5-6: 7,8-Dihydroneopterin 3'-triphosphate => 7,8-Dihydroneopterin. 7,8-Dihydroneopterin 3'-triphosphate + 3 H2O <=> 7,8-Dihydroneopterin + 3 Orthophosphate (R04620, EC 3.1.3.1). Catalysed by alkaline phosphatase D: pld (CCOY_05785).
Step 7: 7,8-Dihydroneopterin => 6-(Hydroxymethyl)-7,8-dihydropterin. 7,8-Dihydroneopterin <=> Glycolaldehyde + 6-(Hydroxymethyl)-7,8-dihydropterin (R03504, EC 4.1.2.25). Catalysed by 7,8-dihydroneopterin aldolase/epimerase/oxygenase: folB (CCOY_10295).
Step 8: 6-(Hydroxymethyl)-7,8-dihydropterin => 6-Hydroxymethyl-7,8-dihydropterin diphosphate. ATP + 6-(Hydroxymethyl)-7,8-dihydropterin <=> AMP + 6-Hydroxymethyl-7,8-dihydropterin diphosphate (R03503, EC 2.7.6.3). Catalysed by 2-amino-4-hydroxy-6-hydroxymethyldihydropteridine diphosphokinase: folK (CCOY_10290).
Step 9: From the product of step 7: 6-(Hydroxymethyl)-7,8-dihydropterin => Dihydropteroate. 6-(Hydroxymethyl)-7,8-dihydropterin + 4-Aminobenzoate <=> Dihydropteroate + H2O (R03066, EC 2.5.1.15). Catalysed by dihydropteroate synthase: folP1 (CCOY_04970), folP2 (CCOY_10300).
Step 10: From the product of step 8: 6-Hydroxymethyl-7,8-dihydropterin diphosphate => Dihydropteroate. 6-Hydroxymethyl-7,8-dihydropterin diphosphate + 4-Aminobenzoate <=> Diphosphate + Dihydropteroate (R03067, EC 2.5.1.15). Catalysed by dihydropteroate synthase: folP1, folP2.
Step 11: Dihydropteroate => Dihydrofolate. ATP + Dihydropteroate + L-Glutamate <=> ADP + Orthophosphate + Dihydrofolate (R02237, EC 6.3.2.12, 6.3.2.17). Catalysed by dihydrofolate synthase / folylpolyglutamate synthase: fgs (CCOY_09355).
Step 12: Dihydrofolate <=> Tetrahydrofolate. Tetrahydrofolate + NAD+ <=> Dihydrofolate + NADH + H+ (R00936, EC 1.5.1.3). Catalysed by dihydrofolate reductase: folA (CCOY_03900). Alternatively: Tetrahydrofolate + NADP+ <=> Dihydrofolate + NADPH + H+ (R00939, EC 1.5.1.3). Catalysed by dihydrofolate reductase: folA.

## Reaction sequence 3
Step 1: Pantothenate => D-4'-Phosphopantothenate. ATP + Pantothenate <=> ADP + D-4'-Phosphopantothenate (R03018, EC 2.7.1.33). Catalysed by type I pantothenate kinase: coaA (CCOY_04535).
Step 2: D-4'-Phosphopantothenate => (R)-4'-Phosphopantothenoyl-L-cysteine. CTP + D-4'-Phosphopantothenate + L-Cysteine <=> CMP + Diphosphate + (R)-4'-Phosphopantothenoyl-L-cysteine (R04231, EC 6.3.2.5). Catalysed by phosphopantothenoylcysteine decarboxylase / phosphopantothenate---cysteine ligase: coaBC (CCOY_06860).
Step 3: (R)-4'-Phosphopantothenoyl-L-cysteine => Pantetheine 4'-phosphate. (R)-4'-Phosphopantothenoyl-L-cysteine <=> Pantetheine 4'-phosphate + CO2 (R03269, EC 4.1.1.36). Catalysed by phosphopantothenoylcysteine decarboxylase / phosphopantothenate---cysteine ligase: coaBC.
Step 4: Pantetheine 4'-phosphate => Dephospho-CoA. ATP + Pantetheine 4'-phosphate <=> Diphosphate + Dephospho-CoA (R03035, EC 2.7.7.3). Catalysed by pantetheine-phosphate adenylyltransferase: coaD (CCOY_05875).
Step 5: Dephospho-CoA => CoA. ATP + Dephospho-CoA <=> ADP + CoA (R00130, EC 2.7.1.24). Catalysed by dephospho-CoA kinase: coaE (CCOY_05935).

## Reaction sequence 4
Step 1: IMP => N6-(1,2-Dicarboxyethyl)-AMP. GTP + IMP + L-Aspartate <=> GDP + Orthophosphate + N6-(1,2-Dicarboxyethyl)-AMP (R01135, EC 6.3.4.4). Catalysed by adenylosuccinate synthase: purA (CCOY_10640).
Step 2: N6-(1,2-Dicarboxyethyl)-AMP => AMP. N6-(1,2-Dicarboxyethyl)-AMP <=> Fumarate + AMP (R01083, EC 4.3.2.2). Catalysed by adenylosuccinate lyase: purB (CCOY_10105).
Step 3: AMP => ADP. ATP + AMP <=> 2 ADP (R00127, EC 2.7.4.3). Catalysed by adenylate kinase: adk (CCOY_02120).
Step 4: ADP => ATP. ATP + NDP <=> ADP + Nucleoside triphosphate (R00331, EC 2.7.4.6). Catalysed by nucleoside-diphosphate kinase: ndk (CCOY_09330).

## Reaction sequence 5
Step 1: Tetrahydrofolate => 5,10-Methylenetetrahydrofolate. 5,10-Methylenetetrahydrofolate + Glycine + H2O <=> Tetrahydrofolate + L-Serine (R00945, EC 2.1.2.1). Catalysed by glycine hydroxymethyltransferase: glyA1 (CCOY_04540).
Step 2: 5,10-Methylenetetrahydrofolate <=> 5,10-Methenyltetrahydrofolate. 5,10-Methylenetetrahydrofolate + NADP+ <=> 5,10-Methenyltetrahydrofolate + NADPH (R01220, EC 1.5.1.5). Catalysed by methylenetetrahydrofolate dehydrogenase (NADP+) / methenyltetrahydrofolate cyclohydrolase: folD (CCOY_02480).
Step 3: 5,10-Methenyltetrahydrofolate <=> 10-Formyltetrahydrofolate. 5,10-Methenyltetrahydrofolate + H2O <=> 10-Formyltetrahydrofolate + H+ (R01655, EC 3.5.4.9). Catalysed by methylenetetrahydrofolate dehydrogenase (NADP+) / methenyltetrahydrofolate cyclohydrolase: folD.
Step 4: 10-Formyltetrahydrofolate => Tetrahydrofolate. Tetrahydrofolate + Formate + ATP <=> ADP + Orthophosphate + 10-Formyltetrahydrofolate (R00943, EC 6.3.4.3). Catalysed by formate--tetrahydrofolate ligase: fhs (CCOY_06475).

## Reaction sequence 6
Step 1: Octanoyl-[acp] => [Lipoyl-carrier protein E2]-N6-octanoyl-L-lysine. Octanoyl-[acp] + Lipoyl-carrier protein E2 <=> [Lipoyl-carrier protein E2]-N6-octanoyl-L-lysine + Acyl-carrier protein (R12427, EC 2.3.1.181). Catalysed by lipoyl(octanoyl) transferase: lipB (CCOY_08425).
Step 2: [Lipoyl-carrier protein E2]-N6-octanoyl-L-lysine => Enzyme N6-(dihydrolipoyl)lysine. [Lipoyl-carrier protein E2]-N6-octanoyl-L-lysine + [Fe-S] cluster scaffold protein carrying a [4Fe-4S]2+ cluster + 2 S-Adenosyl-L-methionine + 2 Reduced [2Fe-2S] ferredoxin + 8 H+ <=> Enzyme N6-(dihydrolipoyl)lysine + [Fe-S] cluster scaffold protein + 2 Hydrogen sulfide + 4 Fe2+ + 2 L-Methionine + 2 5'-Deoxyadenosine + 2 Oxidized [2Fe-2S] ferredoxin (R12423, EC 2.8.1.8). Catalysed by lipoyl synthase: lipA (CCOY_08430).
Step 3: From the substrate of step 1: Octanoyl-[acp] => [Glycine cleavage system H]-N6-octanoyl-L-lysine. Octanoyl-[acp] + Glycine cleavage system H <=> [Glycine cleavage system H]-N6-octanoyl-L-lysine + Acyl-carrier protein (R12428, EC 2.3.1.181). Catalysed by lipoyl(octanoyl) transferase: lipB.
Step 4: [Glycine cleavage system H]-N6-octanoyl-L-lysine => Dihydrolipoylprotein. [Glycine cleavage system H]-N6-octanoyl-L-lysine + [Fe-S] cluster scaffold protein carrying a [4Fe-4S]2+ cluster + 2 S-Adenosyl-L-methionine + 2 Reduced [2Fe-2S] ferredoxin + 8 H+ <=> Dihydrolipoylprotein + [Fe-S] cluster scaffold protein + 2 Hydrogen sulfide + 4 Fe2+ + 2 L-Methionine + 2 5'-Deoxyadenosine + 2 Oxidized [2Fe-2S] ferredoxin (R12424, EC 2.8.1.8). Catalysed by lipoyl synthase: lipA.

## Reaction sequence 7 (genes listed for only part of it)
Step 1: L-Glutamate => L-Glutamyl-tRNA(Glu). tRNA(Glu) + L-Glutamate + ATP <=> L-Glutamyl-tRNA(Glu) + Diphosphate + AMP (R05578, EC 6.1.1.17). Catalysed by glutamyl-tRNA synthetase: gltX1 (CCOY_00610), gltX2 (CCOY_05735).
Step 2: L-Glutamyl-tRNA(Glu) => (S)-4-Amino-5-oxopentanoate. Reaction R04109 (hemA), as in step 1 of reaction sequence 1.
Step 3: (S)-4-Amino-5-oxopentanoate => 5-Aminolevulinate. Reaction R02272 (hemL2), as in step 2 of reaction sequence 1.
Step 4: 5-Aminolevulinate => Porphobilinogen. Reaction R00036 (hemB), as in step 3 of reaction sequence 1.
Step 5: Porphobilinogen => Hydroxymethylbilane. Reaction R00084 (hemC), as in step 4 of reaction sequence 1.
Step 6: Hydroxymethylbilane => Uroporphyrinogen III. Reaction R03165 (cysG), as in step 5 of reaction sequence 1.
Step 7: Uroporphyrinogen III => Coproporphyrinogen III. Reaction R03197 (hemE), as in step 6 of reaction sequence 1.
Step 8: Coproporphyrinogen III => Protoporphyrinogen IX. Reaction R03220 or R06895. No gene is listed for this step.
Step 9: Protoporphyrinogen IX => Protoporphyrin. Protoporphyrinogen IX + 3 Oxygen <=> Protoporphyrin + 3 Hydrogen peroxide (R03222, EC 1.3.3.4). Catalysed by protoporphyrinogen/coproporphyrinogen III oxidase: hemY.
Step 10: Protoporphyrin => Heme. Protoporphyrin + Fe2+ <=> Heme + 2 H+ (R00310, EC 4.98.1.1). Catalysed by protoporphyrin/coproporphyrin ferrochelatase: hemH.

## Reaction sequence 8 (genes listed for only part of it)
Step 1: GTP => 2,5-Diamino-6-(5-phospho-D-ribosylamino)pyrimidin-4(3H)-one. GTP + 4 H2O <=> Formate + 2,5-Diamino-6-(5-phospho-D-ribosylamino)pyrimidin-4(3H)-one + 2 Orthophosphate (R00425, EC 3.5.4.25). Catalysed by 3,4-dihydroxy 2-butanone 4-phosphate synthase / GTP cyclohydrolase II: ribBA (CCOY_06800).
Step 2: 2,5-Diamino-6-(5-phospho-D-ribosylamino)pyrimidin-4(3H)-one => 5-Amino-6-(5'-phosphoribosylamino)uracil. 2,5-Diamino-6-(5-phospho-D-ribosylamino)pyrimidin-4(3H)-one + H2O <=> 5-Amino-6-(5'-phosphoribosylamino)uracil + Ammonia (R03459, EC 3.5.4.26). Catalysed by diaminohydroxyphosphoribosylaminopyrimidine deaminase / 5-amino-6-(5-phosphoribosylamino)uracil reductase: ribD (CCOY_06810).
Step 3: 5-Amino-6-(5'-phosphoribosylamino)uracil => 5-Amino-6-(5'-phospho-D-ribitylamino)uracil. 5-Amino-6-(5'-phospho-D-ribitylamino)uracil + NADP+ <=> 5-Amino-6-(5'-phosphoribosylamino)uracil + NADPH + H+ (R03458, EC 1.1.1.193). Catalysed by diaminohydroxyphosphoribosylaminopyrimidine deaminase / 5-amino-6-(5-phosphoribosylamino)uracil reductase: ribD.
Step 4: 5-Amino-6-(5'-phospho-D-ribitylamino)uracil => 5-Amino-6-(1-D-ribitylamino)uracil. Reaction R07280. No gene is listed for this step.
Step 5: New starting compound: D-Ribulose 5-phosphate => L-3,4-Dihydroxybutan-2-one 4-phosphate. D-Ribulose 5-phosphate <=> L-3,4-Dihydroxybutan-2-one 4-phosphate + Formate (R07281, EC 4.1.99.12). Catalysed by 3,4-dihydroxy 2-butanone 4-phosphate synthase / GTP cyclohydrolase II: ribBA.
Step 6: 5-Amino-6-(1-D-ribitylamino)uracil + L-3,4-Dihydroxybutan-2-one 4-phosphate => 6,7-Dimethyl-8-(D-ribityl)lumazine. 5-Amino-6-(1-D-ribitylamino)uracil + L-3,4-Dihydroxybutan-2-one 4-phosphate <=> 6,7-Dimethyl-8-(D-ribityl)lumazine + 2 H2O + Orthophosphate (R04457, EC 2.5.1.78). Catalysed by 6,7-dimethyl-8-ribityllumazine synthase: ribH (CCOY_06795).
Step 7: 6,7-Dimethyl-8-(D-ribityl)lumazine => Riboflavin. 2 6,7-Dimethyl-8-(D-ribityl)lumazine <=> Riboflavin + 5-Amino-6-(1-D-ribitylamino)uracil (R00066, EC 2.5.1.9). Catalysed by riboflavin synthase: ribE (CCOY_06805).
Step 8: Riboflavin => FMN. ATP + Riboflavin <=> ADP + FMN (R00549, EC 2.7.1.26). Catalysed by riboflavin kinase / FMN adenylyltransferase: ribF (CCOY_07595).
Step 9: FMN => FAD. ATP + FMN <=> Diphosphate + FAD (R00161, EC 2.7.7.2). Catalysed by riboflavin kinase / FMN adenylyltransferase: ribF.

## Reaction sequence 9
Step 1: L-Glutamine => Carbamoyl phosphate. 2 ATP + L-Glutamine + HCO3- + H2O <=> 2 ADP + Orthophosphate + L-Glutamate + Carbamoyl phosphate (R00575, EC 6.3.5.5). Catalysed by carbamoyl-phosphate synthase large subunit: carB (CCOY_06885).
Step 2: Carbamoyl phosphate => N-Carbamoyl-L-aspartate. Carbamoyl phosphate + L-Aspartate <=> Orthophosphate + N-Carbamoyl-L-aspartate (R01397, EC 2.1.3.2). Catalysed by aspartate carbamoyltransferase catalytic subunit: pyrB (CCOY_06900).
Step 3: N-Carbamoyl-L-aspartate => (S)-Dihydroorotate. (S)-Dihydroorotate + H2O <=> N-Carbamoyl-L-aspartate (R01993, EC 3.5.2.3). Catalysed by dihydroorotase: pyrC (CCOY_06895).
Step 4: (S)-Dihydroorotate => Orotate. (S)-Dihydroorotate + Quinone <=> Orotate + Hydroquinone (R01868, EC 1.3.5.2). Catalysed by dihydroorotate dehydrogenase: pyrD (CCOY_06515).
Step 5: Orotate + 5-Phospho-alpha-D-ribose 1-diphosphate => Orotidine 5'-phosphate. Orotidine 5'-phosphate + Diphosphate <=> Orotate + 5-Phospho-alpha-D-ribose 1-diphosphate (R01870, EC 2.4.2.10). Catalysed by orotate phosphoribosyltransferase: pyrE (CCOY_10705).
Step 6: Orotidine 5'-phosphate => UMP. Orotidine 5'-phosphate <=> UMP + CO2 (R00965, EC 4.1.1.23). Catalysed by orotidine-5'-phosphate decarboxylase: CCOY_06880.

## Reaction sequence 10 (genes listed for only part of it)
Step 1: Chorismate <=> Isochorismate. Reaction R01717. No gene is listed for this step.
Step 2: Isochorismate => 2-Succinyl-5-enolpyruvyl-6-hydroxy-3-cyclohexene-1-carboxylate. Isochorismate + 2-Oxoglutarate <=> 2-Succinyl-5-enolpyruvyl-6-hydroxy-3-cyclohexene-1-carboxylate + CO2 (R08165, EC 2.2.1.9). Catalysed by 2-succinyl-5-enolpyruvyl-6-hydroxy-3-cyclohexene-1-carboxylate synthase: menD (CCOY_01740).
Step 3: 2-Succinyl-5-enolpyruvyl-6-hydroxy-3-cyclohexene-1-carboxylate => (1R,6R)-6-Hydroxy-2-succinylcyclohexa-2,4-diene-1-carboxylate. Reaction R08166. No gene is listed for this step.
Step 4: (1R,6R)-6-Hydroxy-2-succinylcyclohexa-2,4-diene-1-carboxylate => 2-Succinylbenzoate. 2-Succinylbenzoate + H2O <=> (1R,6R)-6-Hydroxy-2-succinylcyclohexa-2,4-diene-1-carboxylate (R04031, EC 4.2.1.113). Catalysed by o-succinylbenzoate synthase: CCOY_01725.
Step 5: 2-Succinylbenzoate => 2-Succinylbenzoyl-CoA. ATP + 2-Succinylbenzoate + CoA <=> AMP + Diphosphate + 2-Succinylbenzoyl-CoA (R04030, EC 6.2.1.26). Catalysed by o-succinylbenzoate---CoA ligase: menE (CCOY_01660).
Step 6: 2-Succinylbenzoyl-CoA => 1,4-Dihydroxy-2-naphthoyl-CoA. 2-Succinylbenzoyl-CoA <=> 1,4-Dihydroxy-2-naphthoyl-CoA + H2O (R07263, EC 4.1.3.36). Catalysed by naphthoate synthase: menB (CCOY_01700).
Step 7: 1,4-Dihydroxy-2-naphthoyl-CoA => 1,4-Dihydroxy-2-naphthoate. Reaction R07262. No gene is listed for this step.
Step 8: 1,4-Dihydroxy-2-naphthoate + all-trans-Polyprenyl diphosphate => Demethylmenaquinol. all-trans-Polyprenyl diphosphate + 1,4-Dihydroxy-2-naphthoate <=> Demethylmenaquinol + Diphosphate + CO2 (R10757, EC 2.5.1.74). Catalysed by 1,4-dihydroxy-2-naphthoate polyprenyltransferase: menA (CCOY_01380).
Step 9: Demethylmenaquinol => Menaquinol. Demethylmenaquinol + S-Adenosyl-L-methionine <=> Menaquinol + S-Adenosyl-L-homocysteine (R09736, EC 2.1.1.163). Catalysed by demethylmenaquinone methyltransferase / 2-methoxy-6-polyprenyl-1,4-benzoquinol methylase: ubiE (CCOY_01775).

## Reaction sequence 11 (genes listed for only part of it)
Step 1: Sulfur-carrier protein => Adenylyl-[sulfur-carrier protein]. Reaction R07459. No gene is listed for this step.
Step 2: Adenylyl-[sulfur-carrier protein] => Thiocarboxy-[sulfur-carrier protein]. Reaction R07461. No gene is listed for this step.
Step 3: New starting compound: Glycine => Iminoglycine. Glycine + Oxygen <=> Iminoglycine + Hydrogen peroxide (R07463, EC 1.4.3.19). Catalysed by glycine oxidase: hcnC (CCOY_03300).
Step 4: 1-Deoxy-D-xylulose 5-phosphate + Iminoglycine + Thiocarboxy-[sulfur-carrier protein] => 2-[(2R,5Z)-2-Carboxy-4-methylthiazol-5(2H)-ylidene]ethyl phosphate. 1-Deoxy-D-xylulose 5-phosphate + Iminoglycine + Thiocarboxy-[sulfur-carrier protein] <=> 2-[(2R,5Z)-2-Carboxy-4-methylthiazol-5(2H)-ylidene]ethyl phosphate + Sulfur-carrier protein + 2 H2O (R10247, EC 2.8.1.10). Catalysed by thiazole synthase: thiG (CCOY_03290).
Step 5: 2-[(2R,5Z)-2-Carboxy-4-methylthiazol-5(2H)-ylidene]ethyl phosphate => 2-(2-Carboxy-4-methylthiazol-5-yl)ethyl phosphate. Reaction R09977. No gene is listed for this step.
Step 6: New starting compound: Aminoimidazole ribotide => 4-Amino-2-methyl-5-(phosphooxymethyl)pyrimidine. Aminoimidazole ribotide + S-Adenosyl-L-methionine <=> 4-Amino-2-methyl-5-(phosphooxymethyl)pyrimidine + 5'-Deoxyadenosine + L-Methionine + Formate + CO (R03472, EC 4.1.99.17). Catalysed by phosphomethylpyrimidine synthase: thiC (CCOY_03365).
Step 7: 4-Amino-2-methyl-5-(phosphooxymethyl)pyrimidine => 4-Amino-5-hydroxymethyl-2-methylpyrimidine diphosphate. ATP + 4-Amino-2-methyl-5-(phosphooxymethyl)pyrimidine <=> ADP + 4-Amino-5-hydroxymethyl-2-methylpyrimidine diphosphate (R04509, EC 2.7.4.7). Catalysed by hydroxymethylpyrimidine/phosphomethylpyrimidine kinase: thiD (CCOY_02025).
Step 8: 4-Amino-5-hydroxymethyl-2-methylpyrimidine diphosphate + 2-(2-Carboxy-4-methylthiazol-5-yl)ethyl phosphate => Thiamin monophosphate. 4-Amino-5-hydroxymethyl-2-methylpyrimidine diphosphate + 2-(2-Carboxy-4-methylthiazol-5-yl)ethyl phosphate <=> Thiamin monophosphate + Diphosphate + CO2 (R10712, EC 2.5.1.3). Catalysed by thiamine-phosphate pyrophosphorylase: thiE (CCOY_03305).
Step 9: Thiamin monophosphate => Thiamin diphosphate. ATP + Thiamin monophosphate <=> ADP + Thiamin diphosphate (R00617, EC 2.7.4.16). Catalysed by thiamine-monophosphate kinase: thiL (CCOY_05850).

## Reaction sequence 12 (genes listed for only part of it)
Step 1: UMP <=> UDP. ATP + UMP <=> ADP + UDP (R00158, EC 2.7.4.22). Catalysed by uridylate kinase: pyrH (CCOY_07790).
Step 2: UDP <=> UTP. ATP + UDP <=> ADP + UTP (R00156, EC 2.7.4.6). Catalysed by nucleoside-diphosphate kinase: ndk.
Step 3: UTP => CTP. Reaction R00571 or R00573. No gene is listed for this step.
Step 4: CTP <=> CDP. ATP + CDP <=> ADP + CTP (R00570, EC 2.7.4.6). Catalysed by nucleoside-diphosphate kinase: ndk.

## Further reactions
Uroporphyrinogen III => Precorrin 2. 2 S-Adenosyl-L-methionine + Uroporphyrinogen III <=> 2 S-Adenosyl-L-homocysteine + Precorrin 2 (R03194, EC 2.1.1.107). Catalysed by uroporphyrin-III C-methyltransferase: sumT (CCOY_07705); uroporphyrinogen III methyltransferase / synthase: cysG.
Sirohydrochlorin => Cobalt-sirohydrochlorin. Sirohydrochlorin + Cobalt ion <=> Cobalt-sirohydrochlorin + 2 H+ (R05807, EC 4.99.1.3). Catalysed by sirohydrochlorin cobaltochelatase: CCOY_10860.
2-Methoxy-6-all-trans-polyprenyl-1,4-benzoquinol => 5-Methoxy-2-methyl-3-(all-trans-polyprenyl)benzene-1,4-diol. S-Adenosyl-L-methionine + 2-Methoxy-6-all-trans-polyprenyl-1,4-benzoquinol <=> S-Adenosyl-L-homocysteine + 5-Methoxy-2-methyl-3-(all-trans-polyprenyl)benzene-1,4-diol (R09737, EC 2.1.1.201). Catalysed by demethylmenaquinone methyltransferase / 2-methoxy-6-polyprenyl-1,4-benzoquinol methylase: ubiE.
Dimethylbenzimidazole => N1-(5-Phospho-alpha-D-ribosyl)-5,6-dimethylbenzimidazole. Nicotinate D-ribonucleotide + Dimethylbenzimidazole <=> Nicotinate + N1-(5-Phospho-alpha-D-ribosyl)-5,6-dimethylbenzimidazole + H+ (R04148, EC 2.4.2.21). Catalysed by nicotinate-nucleotide--dimethylbenzimidazole phosphoribosyltransferase: cobU (CCOY_08380).
N1-(5-Phospho-alpha-D-ribosyl)-5,6-dimethylbenzimidazole => alpha-Ribazole. N1-(5-Phospho-alpha-D-ribosyl)-5,6-dimethylbenzimidazole + H2O <=> alpha-Ribazole + Orthophosphate (R04594, EC 3.1.3.73). Catalysed by ribonuclease H / adenosylcobalamin/alpha-ribazole phosphatase: pspA (CCOY_08555).
Nicotinate D-ribonucleotide => Deamino-NAD+. ATP + Nicotinate D-ribonucleotide <=> Diphosphate + Deamino-NAD+ (R03005, EC 2.7.7.18). Catalysed by nicotinate-nucleotide adenylyltransferase: nadD (CCOY_09270).
Deamino-NAD+ => NAD+. ATP + Deamino-NAD+ + Ammonia <=> AMP + Diphosphate + NAD+ (R00189, EC 6.3.1.5). Catalysed by NAD+ synthase: nadE (CCOY_09780).
D-Fructose 6-phosphate => D-Mannose 6-phosphate. D-Mannose 6-phosphate <=> D-Fructose 6-phosphate (R00772, EC 5.3.1.8). Catalysed by mannose-6-phosphate isomerase: manA (CCOY_02860).
D-Mannose 1-phosphate => GDP-mannose. GTP + D-Mannose 1-phosphate <=> Diphosphate + GDP-mannose (R00885, EC 2.7.7.13). Catalysed by mannose-1-phosphate guanylyltransferase: hddC (CCOY_02835).
D-Glucose 1-phosphate => UDP-glucose. UTP + D-Glucose 1-phosphate <=> Diphosphate + UDP-glucose (R00289, EC 2.7.7.9). Catalysed by UTP--glucose-1-phosphate uridylyltransferase: gtaB (CCOY_04105).
UDP-glucose => UDP-glucuronate. UDP-glucose + H2O + 2 NAD+ <=> UDP-glucuronate + 2 NADH + 2 H+ (R00286, EC 1.1.1.22). Catalysed by UDPglucose 6-dehydrogenase: tuaD (CCOY_10985).
Pyridoxine phosphate => Pyridoxal phosphate. Pyridoxine phosphate + Oxygen <=> Hydrogen peroxide + Pyridoxal phosphate (R00278, EC 1.4.3.5). Catalysed by pyridoxamine 5'-phosphate oxidase: pdxH (CCOY_04785).
Dethiobiotin => Biotin. Dethiobiotin + Sulfur donor + 2 S-Adenosyl-L-methionine + 2 e- + 2 H+ <=> Biotin + 2 L-Methionine + 2 5'-Deoxyadenosine (R01078, EC 2.8.1.6). Catalysed by biotin synthase: bioB (CCOY_02535).
L-Valine <=> 3-Methyl-2-oxobutanoic acid. L-Valine + 2-Oxoglutarate <=> 3-Methyl-2-oxobutanoic acid + L-Glutamate (R01214, EC 2.6.1.42). Catalysed by branched-chain amino acid aminotransferase: ilvE1 (CCOY_08385).
(R)-Pantoate + beta-Alanine => Pantothenate. ATP + (R)-Pantoate + beta-Alanine <=> AMP + Diphosphate + Pantothenate (R02473, EC 6.3.2.1). Catalysed by pantoate--beta-alanine ligase: panC (CCOY_10270).
Adenylated molybdopterin => Molybdoenzyme molybdenum cofactor. Adenylated molybdopterin + Molybdate <=> Molybdoenzyme molybdenum cofactor + AMP + H2O (R09735, EC 2.10.1.1). Catalysed by molybdopterin molybdotransferase: moeA (CCOY_04110).
D-Ribose 5-phosphate + D-Glyceraldehyde 3-phosphate + L-Glutamine => Pyridoxal phosphate. D-Ribose 5-phosphate + D-Glyceraldehyde 3-phosphate + L-Glutamine <=> Pyridoxal phosphate + L-Glutamate + 3 H2O + Orthophosphate (R10089, EC 4.3.3.6). Catalysed by pyridoxal 5'-phosphate synthase pdxS subunit: pdxS (CCOY_06435).
Chorismate => 4-Amino-4-deoxychorismate. Chorismate + L-Glutamine <=> 4-Amino-4-deoxychorismate + L-Glutamate (R01716, EC 2.6.1.85). Catalysed by para-aminobenzoate synthetase: pabB (CCOY_07975).
4-Amino-4-deoxychorismate => 4-Aminobenzoate. 4-Amino-4-deoxychorismate <=> 4-Aminobenzoate + Pyruvate (R05553, EC 4.1.3.38). Catalysed by 4-amino-4-deoxychorismate lyase: ilvE2 (CCOY_09995).
Heme => Heme O. Heme + H2O + trans,trans-Farnesyl diphosphate <=> Heme O + Diphosphate (R07411, EC 2.5.1.141). Catalysed by heme o synthase: ctaB (CCOY_06720).
Heme O => Heme A. Heme O + H2O + 2 Acceptor <=> Heme A + 2 Reduced acceptor (R07412, EC 1.17.99.9). Catalysed by heme a synthase: ctaA (CCOY_06710).
GTP => 7,8-Dihydroneopterin 3'-triphosphate. GTP + H2O <=> 7,8-Dihydroneopterin 3'-triphosphate + Formate (R00424, EC 3.5.4.16). Catalysed by GTP cyclohydrolase IA: folE.
4-Methyl-5-(2-phosphooxyethyl)thiazole + 4-Amino-5-hydroxymethyl-2-methylpyrimidine diphosphate => Thiamin monophosphate. 4-Amino-5-hydroxymethyl-2-methylpyrimidine diphosphate + 4-Methyl-5-(2-phosphooxyethyl)thiazole <=> Diphosphate + Thiamin monophosphate (R03223, EC 2.5.1.3). Catalysed by thiamine-phosphate pyrophosphorylase: thiE.
NAD+ => NADP+. ATP + NAD+ <=> ADP + NADP+ (R00104, EC 2.7.1.23). Catalysed by NAD+ kinase: ppnK (CCOY_06130).
Dihydrofolate <=> Folate. Dihydrofolate + NAD+ <=> Folate + NADH + H+ (R02235, EC 1.5.1.3). Catalysed by dihydrofolate reductase: folA.
Folate => Tetrahydrofolate. Tetrahydrofolate + 2 NAD+ <=> Folate + 2 NADH + 2 H+ (R00937, EC 1.5.1.3). Catalysed by dihydrofolate reductase: folA.
Tetrahydrofolate <=> THF-L-glutamate. ATP + Tetrahydrofolate + L-Glutamate <=> ADP + Orthophosphate + THF-L-glutamate (R00942, EC 6.3.2.17). Catalysed by dihydrofolate synthase / folylpolyglutamate synthase: fgs.
Folate => Tetrahydrofolate. Tetrahydrofolate + 2 NADP+ <=> Folate + 2 NADPH + 2 H+ (R00940, EC 1.5.1.3). Catalysed by dihydrofolate reductase: folA.
Dihydrofolate <=> Folate. Dihydrofolate + NADP+ <=> Folate + NADPH + H+ (R02236, EC 1.5.1.3). Catalysed by dihydrofolate reductase: folA.
4-Amino-5-hydroxymethyl-2-methylpyrimidine => 4-Amino-2-methyl-5-(phosphooxymethyl)pyrimidine. ATP + 4-Amino-5-hydroxymethyl-2-methylpyrimidine <=> ADP + 4-Amino-2-methyl-5-(phosphooxymethyl)pyrimidine (R03471, EC 2.7.1.49). Catalysed by hydroxymethylpyrimidine/phosphomethylpyrimidine kinase: thiD.
Enzyme N6-(dihydrolipoyl)lysine <=> Enzyme N6-(lipoyl)lysine. Enzyme N6-(dihydrolipoyl)lysine + NAD+ <=> Enzyme N6-(lipoyl)lysine + NADH + H+ (R07618, EC 1.8.1.4). Catalysed by dihydrolipoyl dehydrogenase: lpd (CCOY_01060).
Pyridoxal <=> Pyridoxal phosphate. ATP + Pyridoxal <=> ADP + Pyridoxal phosphate (R00174, EC 2.7.1.35). Catalysed by pyridoxine kinase: pdxY (CCOY_09065).
L-Methionine => S-Adenosyl-L-methionine. Orthophosphate + Diphosphate + S-Adenosyl-L-methionine <=> ATP + L-Methionine + H2O (R00177, EC 2.5.1.6). Catalysed by S-adenosylmethionine synthetase: metK1 (CCOY_06855).
Nicotinamide => Nicotinate. Nicotinamide + H2O <=> Nicotinate + Ammonia (R01268, EC 3.5.1.19). Catalysed by nicotinamidase/pyrazinamidase: CCOY_09645.
Nicotinate => Nicotinate D-ribonucleotide. Nicotinate D-ribonucleotide + Diphosphate + ADP + Orthophosphate <=> Nicotinate + 5-Phospho-alpha-D-ribose 1-diphosphate + ATP + H2O + H+ (R01724, EC 6.3.4.21). Catalysed by nicotinate phosphoribosyltransferase: pncB1 (CCOY_09730).
Pyridoxine <=> Pyridoxine phosphate. ATP + Pyridoxine <=> ADP + Pyridoxine phosphate (R01909, EC 2.7.1.35). Catalysed by pyridoxine kinase: pdxY.
L-Cysteine => [Enzyme]-S-sulfanylcysteine. [Enzyme]-cysteine + L-Cysteine <=> [Enzyme]-S-sulfanylcysteine + L-Alanine (R07460, EC 2.8.1.7). Catalysed by cysteine desulfurase: iscS (CCOY_05485).
7,8-Dihydrobiopterin => Tetrahydrobiopterin. Tetrahydrobiopterin + NADP+ <=> 7,8-Dihydrobiopterin + NADPH + H+ (R11765, EC 1.5.1.3). Catalysed by dihydrofolate reductase: folA.
THF-polyglutamate <=> THF-polyglutamate. ATP + THF-polyglutamate(n) + L-Glutamate <=> ADP + Orthophosphate + THF-polyglutamate(n+1) (R04241, EC 6.3.2.17). Catalysed by dihydrofolate synthase / folylpolyglutamate synthase: fgs.

Name of this pathway: Biosynthesis of cofactors - Corynebacterium coyleae
KEGG pathway ccoy01240
Class: Pathway map

## Modules complete in this genome
Tetrahydrofolate biosynthesis, GTP => THF (M00126)
Adenine ribonucleotide biosynthesis, IMP => ADP,ATP (M00049)
C1-unit interconversion, prokaryotes (M00140)
Coenzyme A biosynthesis, pantothenate => CoA (M00120)
Lipoic acid biosynthesis, plants and bacteria, octanoyl-ACP => dihydrolipoyl-E2/H (M00881)
Heme biosynthesis, bacteria, glutamyl-tRNA => coproporphyrin III => heme (M00926)
